Lactobacillus brevis strain TMW 1.2112 (Tjmoutinho/Lactobacillus): alpha-Linolenic acid metabolism
Organism: Levilactobacillus brevis
3 reactions and 1 gene.
The model file names no subsystems; reactions are grouped by the subsystem or pathway that their identifiers have in BiGG, VMH, KEGG or MetaCyc, so a group may be only a fragment of its pathway.

reaction | equation | compartment | EC | gene rule | PMID
rxn07680 | NAD + 3-Hydroxy-OPC8-CoA <-> NADH + H+ + 3-Oxo-OPC8-CoA | cytosol | 1.1.1.211, 1.1.1.35 | 1580__SBML_DOTuSBML_DOT__peg_._1939 | -
rxn07688 | NAD + 3-Hydroxy-OPC4-CoA <-> NADH + H+ + 3-Oxo-OPC4-CoA | cytosol | 1.1.1.211, 1.1.1.35 | 1580__SBML_DOTuSBML_DOT__peg_._1939 | -
rxn07684 | NAD + 3-Hydroxy-OPC6-CoA <-> NADH + H+ + 3-Oxo-OPC6-CoA | cytosol | 1.1.1.211, 1.1.1.35 | 1580__SBML_DOTuSBML_DOT__peg_._1939 | -